iCW773 (notblank/sys-Bio-Cobra): genome-scale metabolic model of Corynebacterium glutamicum ATCC 13032
File iCW773.xml in the GitHub repository notblank/sys-Bio-Cobra.

The model has 1207 reactions, 949 metabolites and 773 genes. Metabolites by compartment: cytosol 737, extracellular space 212.
The model file names no subsystems; reactions are grouped by the subsystem or pathway that their identifiers have in BiGG, VMH, KEGG or MetaCyc, so a group may be only a fragment of its pathway.

Subsystems (reactions, genes):
- Transport, Inner Membrane: 161, 82
- Exchange/demand reaction: 113, 2
- Cofactor and Prosthetic Group Biosynthesis: 109, 114
- Cell Envelope Biosynthesis: 106, 38
- Nucleotide Salvage Pathway: 84, 34
- Reactions with no subsystem: 65, 45
- Transport, Outer Membrane Porin: 60, 14
- Alternate Carbon Metabolism: 53, 63
- Exchange and demand reactions: 50, 0
- Glycerophospholipid metabolism: 41, 15
- Oxidative Phosphorylation: 37, 30
- Inorganic Ion Transport and Metabolism: 34, 52
- Purine and Pyrimidine Biosynthesis: 23, 23
- Arginine and proline metabolism: 21, 28
- tRNA charging: 21, 79
- Tyrosine, Tryptophan, and Phenylalanine Metabolism: 19, 21
- Glycolysis / Gluconeogenesis: 18, 25
- Transport: 15, 1
- Membrane Lipid Metabolism: 15, 11
- Valine, leucine, and isoleucine metabolism: 15, 11
- Citric Acid Cycle: 13, 13
- Threonine and Lysine Metabolism: 13, 15
- Histidine metabolism: 10, 12
- Cysteine Metabolism: 9, 11
- Alanine and Aspartate Metabolism: 8, 7
- Anaplerotic Reactions: 8, 7
- Murein Biosynthesis: 8, 6
- Pentose phosphate pathway: 8, 7
- Transport, periplasmatic: 8, 2
- Glycine and Serine Metabolism: 7, 7
- Methionine Metabolism: 7, 11
- Pyruvate metabolism: 7, 9
- Nitrogen metabolism: 6, 6
- Folate Metabolism: 6, 4
- Transport, Outer Membrane: 6, 3
- Glutamate metabolism: 5, 6
- Lipopolysaccharide Biosynthesis / Recycling: 2, 5
- Methylglyoxal Metabolism: 2, 2
- Biomass and maintenance functions: 2, 0
- ROS Detoxification: 2, 2
- Glycine, serine and threonine metabolism: 1, 1
- Alternate Carbon and Nitrogen source, Amines and Polyamines Metabolism: 1, 1
- Butanoate metabolism: 1, 1
- Sulfur metabolism: 1, 2
- Fatty acid biosynthesis: 1, 0
- Glyoxylate Metabolism: 1, 1
- Inositol phosphate metabolism: 1, 1
- Murein Recycling: 1, 1
- Nucleotide Metabolism: 1, 1
- Respiration: 1, 0

Biomass reaction cgl biomass objective function (ATCC13032): 0.098705 arabino + 47.7 ATP + 0.01039 DNA + 47.7 H2O + 0.062224 ions + 0.10598 mycoli + 0.098705 peptid + 0.029092 phosph + 0.54028 protein + 0.05195 RNA c + 0.002679 soluble-pool => 47.7 ADP + Biomass: total + 47.7 H+ + 47.7 Phosphate